SRR9221974.asm1 (Gibbons-Lab/2021_microbiome_course_data): Thiamine metabolism
Organism: an organism or community that the file does not name
3 reactions and 1 gene.
The model file names no subsystems; reactions are grouped by the subsystem or pathway that their identifiers have in BiGG, VMH, KEGG or MetaCyc, so a group may be only a fragment of its pathway.

1. Thiamin phosphatase, EC 3.1.3.2
   H2O + Thiamin monophosphate => Phosphate + Thiamin  (cytosol)

2. Thiamine diphosphokinase, EC 2.7.6.2
   ATP + Thiamin => AMP + H+ + Thiamine diphosphate  (cytosol)
   Genes: k79_54_7

3. Thiaminase, EC 3.5.99.2
   H2O + Thiamin => 4-Amino-5-hydroxymethyl-2-methylpyrimidine + 4-Methyl-5-(2-hydroxyethyl)-thiazole + H+  (cytosol)